Biosynthesis of secondary metabolites in an organism or community that the file does not name (part 3 of 3)
Subsystem of model_Cauris2020 (icakin/Candidas), a genome-scale metabolic model of an organism or community that the file does not name. It holds 326 reactions and 277 genes.

reaction | equation | compartment | EC | gene rule | PMID
(S)-2-Acetolactate <=> 3-Hydroxy-3-methyl-2-oxobutanoic acid | C06010_(S)-2-Acetolactate <=> C04181_3-Hydroxy-3-methyl-2-oxobutanoic acid | cytoplasmic | 5.4.99.3 | XP_085455120.1 | -
L-Ornithine => Putrescine + CO2 | C00077_L-Ornithine => C00134_Putrescine + C00011 | cytoplasmic | 4.1.1.17 | XP_085451529.1 | -
L-Serine + Indoleglycerol phosphate => L-Tryptophan + D-Glyceraldehyde 3-phosphate + H2O | C00065_L-Serine + C03506_Indoleglycerol phosphate => C00078_L-Tryptophan + C00118_D-Glyceraldehyde 3-phosphate + C00001 | cytoplasmic | 4.2.1.20 | XP_085455034.1 | -
L-Serine => Pyruvate + Ammonia | C00065_L-Serine => C00014_Ammonia + C00022_Pyruvate | cytoplasmic | 4.3.1.19 | XP_085452883.1 or XP_085454743.1 or XP_085454794.1 | -
4,21-Dehydrocorynantheine aldehyde <=> 4,21-Dehydrogeissoschizine | C11679_4,21-Dehydrocorynantheine aldehyde <=> C03677_4,21-Dehydrogeissoschizine | cytoplasmic | - | - | -
S-Adenosyl-L-methionine + L-Homocysteine => S-Adenosyl-L-homocysteine + L-Methionine | C00155_L-Homocysteine + C00019_S-Adenosyl-L-methionine => C00021_S-Adenosyl-L-homocysteine + C00073_L-Methionine | cytoplasmic | 2.1.1.10 | XP_085453633.1 | -
D-Ribulose 5-phosphate => L-3,4-Dihydroxybutan-2-one 4-phosphate + Formate | C00199_D-Ribulose 5-phosphate => C00058_Formate + C15556_L-3,4-Dihydroxybutan-2-one 4-phosphate | cytoplasmic | 4.1.99.12 | - | -
Aminofructose 6-phosphate + D-Ribose 5-phosphate <=> Iminoerythrose 4-phosphate + Sedoheptulose 7-phosphate | C12214_Aminofructose 6-phosphate + C00117_D-Ribose 5-phosphate <=> C05382_Sedoheptulose 7-phosphate + C12215_Iminoerythrose 4-phosphate | cytoplasmic | 2.2.1.1 | XP_085455284.1 | -
UDP-glucose + alpha-D-Glucose 6-phosphate <=> UDP + alpha,alpha'-Trehalose 6-phosphate | C00668_alpha-D-Glucose 6-phosphate + C00029_UDP-glucose <=> C00689_alpha,alpha'-Trehalose 6-phosphate + C00015_UDP | cytoplasmic | 2.4.1.15 | XP_085453588.1 or XP_085454022.1 | -
5-O-(1-Carboxyvinyl)-3-phosphoshikimate => Chorismate + Orthophosphate | C01269_5-O-(1-Carboxyvinyl)-3-phosphoshikimate => C00251_Chorismate + C00009_Orthophosphate | cytoplasmic | 4.2.3.5 | XP_085453288.1 | -
Chorismate => 4-Hydroxybenzoate + Pyruvate | C00251_Chorismate => C00022_Pyruvate + C00156_4-Hydroxybenzoate | cytoplasmic | 4.1.3.40 | - | -
all-trans-Octaprenyl diphosphate + 4-Hydroxybenzoate => 3-Octaprenyl-4-hydroxybenzoate + Diphosphate | C04146_all-trans-Octaprenyl diphosphate + C00156_4-Hydroxybenzoate => C00013_Diphosphate + C05809_3-Octaprenyl-4-hydroxybenzoate | cytoplasmic | 2.5.1.39 | XP_085450702.1 | -
Chorismate => Prephenate | C00251_Chorismate => C00254_Prephenate | cytoplasmic | 5.4.99.5 | XP_085455506.1 | -
2-Octaprenyl-6-methoxy-1,4-benzoquinone + S-Adenosyl-L-methionine => 2-Octaprenyl-3-methyl-6-methoxy-1,4-benzoquinone + S-Adenosyl-L-homocysteine | C00019_S-Adenosyl-L-methionine + C05813_2-Octaprenyl-6-methoxy-1,4-benzoquinone => C05814_2-Octaprenyl-3-methyl-6-methoxy-1,4-benzoquinone + C00021_S-Adenosyl-L-homocysteine | cytoplasmic | 2.1.1.201 | XP_085452032.1 or XP_085452734.1 or XP_085452745.1 or XP_085453159.1 or XP_085453181.1 or XP_085453724.1 or XP_085454129.1 or XP_085454277.1 or XP_085454330.1 or XP_085454636.1 or XP_085454643.1 or XP_085454829.1 or XP_085455300.1 or XP_085455431.1 | -
7-O-Acetylsalutaridinol <=> Thebaine + Acetate | C05322_7-O-Acetylsalutaridinol <=> C06173_Thebaine + C00033_Acetate | cytoplasmic | 4.2.99.24 | - | -
(2S)-2-Isopropyl-3-oxosuccinate => 4-Methyl-2-oxopentanoate + CO2 | C04236_(2S)-2-Isopropyl-3-oxosuccinate => C00233_4-Methyl-2-oxopentanoate + C00011 | cytoplasmic | 1.1.1.85 | XP_085453063.1 or XP_085454179.1 or XP_085454552.1 or XP_085454953.1 or XP_085454977.1 | -
L-Threonine => Glycine + Acetaldehyde | C00188_L-Threonine => C00037_Glycine + C00084_Acetaldehyde | cytoplasmic | 4.1.2.48, 4.1.2.5 | XP_085451356.1 or XP_085452121.1 | -
ATP + 5-Phosphoribosylamine + Glycine => ADP + Orthophosphate + 5'-Phosphoribosylglycinamide | C00037_Glycine + C00002_ATP + C03090_5-Phosphoribosylamine => C00008_ADP + C03838_5'-Phosphoribosylglycinamide + C00009_Orthophosphate | cytoplasmic | 6.3.4.13 | XP_085453937.1 | -
L-Threonine => 2-Oxobutanoate + Ammonia | C00188_L-Threonine => C00014_Ammonia + C00109_2-Oxobutanoate | cytoplasmic | 4.3.1.19 | XP_085452883.1 or XP_085454743.1 or XP_085454794.1 | -
ATP + Shikimate => ADP + Shikimate 3-phosphate | C00002_ATP + C00493_Shikimate => C00008_ADP + C03175_Shikimate 3-phosphate | cytoplasmic | 2.7.1.71 | XP_085452194.1 | -
ATP + FMN => Diphosphate + FAD | C00002_ATP + C00061_FMN => C00016_FAD + C00013_Diphosphate | cytoplasmic | 2.7.7.2 | XP_085454615.1 | -
OPC8-CoA + FAD <=> trans-2-Enoyl-OPC8-CoA + FADH2 | C16327_OPC8-CoA + C00016_FAD <=> C16328_trans-2-Enoyl-OPC8-CoA + C01352_FADH2 | cytoplasmic | 1.3.3.6 | XP_085454067.1 or XP_085454068.1 or XP_085455297.1 | -
OPC4-CoA + FAD <=> trans-2-Enoyl-OPC4-CoA + FADH2 | C16335_OPC4-CoA + C00016_FAD <=> C16336_trans-2-Enoyl-OPC4-CoA + C01352_FADH2 | cytoplasmic | 1.3.3.6 | XP_085454067.1 or XP_085454068.1 or XP_085455297.1 | -
OPC6-CoA + FAD <=> trans-2-Enoyl-OPC6-CoA + FADH2 | C16331_OPC6-CoA + C00016_FAD <=> C01352_FADH2 + C16332_trans-2-Enoyl-OPC6-CoA | cytoplasmic | 1.3.3.6 | XP_085454067.1 or XP_085454068.1 or XP_085455297.1 | -
ATP + alpha-D-Glucose => ADP + alpha-D-Glucose 6-phosphate | C00267_alpha-D-Glucose + C00002_ATP => C00008_ADP + C00668_alpha-D-Glucose 6-phosphate | cytoplasmic | 2.7.1.2, 2.7.1.1 | XP_085450664.1 or XP_085451797.1 or XP_085455502.1 | -
ATP + (R)-5-Diphosphomevalonate => ADP + Orthophosphate + Isopentenyl diphosphate + CO2 | C01143_(R)-5-Diphosphomevalonate + C00002_ATP => C00008_ADP + C00009_Orthophosphate + C00129_Isopentenyl diphosphate + C00011 | cytoplasmic | 4.1.1.33 | XP_085452587.1 | -
Geranyl diphosphate + Isopentenyl diphosphate => Diphosphate + trans,trans-Farnesyl diphosphate | C00341_Geranyl diphosphate + C00129_Isopentenyl diphosphate => C00448_trans,trans-Farnesyl diphosphate + C00013_Diphosphate | cytoplasmic | 2.5.1.10 | XP_085453885.1 or XP_085454813.1 | -
trans,trans-Farnesyl diphosphate + Isopentenyl diphosphate => Diphosphate + Geranylgeranyl diphosphate | C00448_trans,trans-Farnesyl diphosphate + C00129_Isopentenyl diphosphate => C00013_Diphosphate + C00353_Geranylgeranyl diphosphate | cytoplasmic | 1.17.1.1 | XP_085453885.1 | -
2 trans,trans-Farnesyl diphosphate => Diphosphate + Presqualene diphosphate | 2 C00448_trans,trans-Farnesyl diphosphate => C03428_Presqualene diphosphate + C00013_Diphosphate | cytoplasmic | 2.5.1.96, 2.5.1.21 | XP_085451171.1 | -
Dimethylallyl diphosphate + Isopentenyl diphosphate => Diphosphate + Geranyl diphosphate | C00235_Dimethylallyl diphosphate + C00129_Isopentenyl diphosphate => C00341_Geranyl diphosphate + C00013_Diphosphate | cytoplasmic | 2.5.1.1 | XP_085453885.1 or XP_085454813.1 | -
Isopentenyl diphosphate <=> Dimethylallyl diphosphate | C00129_Isopentenyl diphosphate <=> C00235_Dimethylallyl diphosphate | cytoplasmic | 5.3.3.2 | XP_085452736.1 | -
L-Serine => Pyruvate + Ammonia | C00065_L-Serine => C00014_Ammonia + C00022_Pyruvate | peroxisome | 4.3.1.17 | XP_085452883.1 or XP_085454743.1 or XP_085454794.1 | -
Isocitrate <=> H2O + cis-Aconitate | C00311_Isocitrate <=> C00001 + C00417_cis-Aconitate | peroxisome | - | - | -
H2O + Acetyl-CoA + Oxaloacetate => CoA + Citrate | C00036_Oxaloacetate + C00001 + C00024_Acetyl-CoA => C00010_CoA + C00158_Citrate | peroxisome | 2.3.3.3, 2.3.3.1 | XP_085454362.1 | -
Citrate <=> H2O + cis-Aconitate | C00158_Citrate <=> C00001 + C00417_cis-Aconitate | peroxisome | 4.2.1.3 | XP_085452695.1 or XP_085454029.1 or XP_085454552.1 | -
H2O + Acetyl-CoA + Glyoxylate => CoA + (S)-Malate | C00048_Glyoxylate + C00001 + C00024_Acetyl-CoA => C00149_(S)-Malate + C00010_CoA | peroxisome | 2.3.3.9 | XP_085454620.1 | -
NAD+ + (S)-Malate <=> NADH + Oxaloacetate + H+ | C00003_NAD+ + C00149_(S)-Malate <=> C00036_Oxaloacetate + C00004_NADH + C00080_H+ | peroxisome | 1.1.1.37 | XP_085453577.1 | -
D-Glycerate + NADP+ <=> Hydroxypyruvate + NADPH + H+ | C00006_NADP+ + C00258_D-Glycerate <=> C00005_NADPH + C00080_H+ + C00168_Hydroxypyruvate | peroxisome | 1.1.1.81, 1.1.1.79 | XP_085454179.1 or XP_085454552.1 or XP_085454953.1 or XP_085454977.1 | -
D-Mannose 6-phosphate <=> D-Mannose 1-phosphate | C00275_D-Mannose 6-phosphate <=> C00636_D-Mannose 1-phosphate | cytoplasmic | 5.4.2.8 | XP_085454311.1 | -
O-Acetyl-L-serine + Hydrogen sulfide => L-Cysteine + Acetate | C00283_Hydrogen sulfide + C00979_O-Acetyl-L-serine => C00097_L-Cysteine + C00033_Acetate | cytoplasmic | 2.5.1.65, 2.5.1.47 | XP_085451991.1 or XP_085455189.1 | -
O-Succinyl-L-homoserine + L-Cysteine <=> L-Cystathionine + Succinate | C00097_L-Cysteine + C01118_O-Succinyl-L-homoserine <=> C00042_Succinate + C02291_L-Cystathionine | cytoplasmic | 2.5.1.48 | XP_085454910.1 | -
(1R,10aS)-1,4,10,10a-Tetrahydrophenazine-1-carboxylate <=> (1R)-1,4,5,10-Tetrahydrophenazine-1-carboxylate | C21411_(1R,10aS)-1,4,10,10a-Tetrahydrophenazine-1-carboxylate <=> C21413_(1R)-1,4,5,10-Tetrahydrophenazine-1-carboxylate | cytoplasmic | - | - | -
OPC4-CoA + FAD <=> trans-2-Enoyl-OPC4-CoA + FADH2 | C00016_FAD + C16335_OPC4-CoA <=> C16336_trans-2-Enoyl-OPC4-CoA + C01352_FADH2 | peroxisome | 1.3.3.6 | XP_085454067.1 or XP_085454068.1 or XP_085455297.1 | -
OPC6-CoA + FAD <=> trans-2-Enoyl-OPC6-CoA + FADH2 | C00016_FAD + C16331_OPC6-CoA <=> C16332_trans-2-Enoyl-OPC6-CoA + C01352_FADH2 | peroxisome | 1.3.3.6 | XP_085454067.1 or XP_085454068.1 or XP_085455297.1 | -
OPC8-CoA + FAD <=> trans-2-Enoyl-OPC8-CoA + FADH2 | C16327_OPC8-CoA + C00016_FAD <=> C01352_FADH2 + C16328_trans-2-Enoyl-OPC8-CoA | peroxisome | 1.3.3.6 | XP_085454067.1 or XP_085454068.1 or XP_085455297.1 | -
ATP + AMP <=> 2 ADP | C00002_ATP + C00020_AMP <=> 2 C00008_ADP | mitochondria | 2.7.4.3 | XP_085450731.1 or XP_085452058.1 or XP_085452661.1 | -
ATP + Succinate + CoA <=> ADP + Orthophosphate + Succinyl-CoA | C00002_ATP + C00010_CoA + C00042_Succinate <=> C00008_ADP + C00091_Succinyl-CoA + C00009_Orthophosphate | mitochondria | 6.2.1.5 | XP_085453468.1 | -
Succinyl-CoA + Glycine => 5-Aminolevulinate + CoA + CO2 | C00037_Glycine + C00091_Succinyl-CoA => C00011 + C00430_5-Aminolevulinate + C00010_CoA | mitochondria | 2.3.1.37 | XP_085454212.1 | -
Pyruvate + CoA + NAD+ => Acetyl-CoA + CO2 + NADH + H+ | C00003_NAD+ + C00010_CoA + C00022_Pyruvate => C00011 + C00080_H+ + C00004_NADH + C00024_Acetyl-CoA | mitochondria | 1.2.4.1, 2.3.1.12, 1.8.1.4 | XP_085451319.1 or XP_085451778.1 or XP_085453784.1 or XP_085455452.1 | -
Ethanol + NAD+ <=> Acetaldehyde + NADH + H+ | C00469_Ethanol + C00003_NAD+ <=> C00080_H+ + C00084_Acetaldehyde + C00004_NADH | mitochondria | 1.1.1.1 | XP_085450897.1 or XP_085454475.1 or XP_085455234.1 or XP_085455283.1 | -
NAD+ + (S)-Malate <=> NADH + Oxaloacetate + H+ | C00149_(S)-Malate + C00003_NAD+ <=> C00080_H+ + C00036_Oxaloacetate + C00004_NADH | mitochondria | 1.1.1.37 | XP_085453577.1 | -
NADH + H+ + Glycerone phosphate => NAD+ + sn-Glycerol 3-phosphate | C00080_H+ + C00004_NADH + C00111_Glycerone phosphate => C00003_NAD+ + C00093_sn-Glycerol 3-phosphate | mitochondria | 1.1.1.8 | XP_085455129.1 or XP_085455353.1 | -
Acetaldehyde + NAD+ + H2O => Acetate + NADH + H+ | C00001 + C00003_NAD+ + C00084_Acetaldehyde => C00033_Acetate + C00080_H+ + C00004_NADH | mitochondria | 1.2.1.5, 1.2.1.3 | XP_085452122.1 or XP_085453865.1 or XP_085454779.1 | -
Acetaldehyde + NADP+ + H2O <=> Acetate + NADPH + H+ | C00001 + C00084_Acetaldehyde + C00006_NADP+ <=> C00005_NADPH + C00033_Acetate + C00080_H+ | mitochondria | 1.2.1.5 | - | -
Very-long-chain acyl-CoA + NADP+ <=> Very-long-chain trans-2,3-dehydroacyl-CoA + NADPH + H+ | C20876_Very-long-chain acyl-CoA + C00006_NADP+ <=> C00005_NADPH + C00080_H+ + C20879_Very-long-chain trans-2,3-dehydroacyl-CoA | mitochondria | 1.3.1.93 | XP_085451602.1 | -
Isocitrate + NADP+ <=> Oxalosuccinate + NADPH + H+ | C00311_Isocitrate + C00006_NADP+ <=> C00005_NADPH + C00080_H+ + C05379_Oxalosuccinate | mitochondria | 1.1.1.42 | XP_085453788.1 or XP_085454865.1 | -
(R)-2,3-Dihydroxy-3-methylpentanoate + NADP+ <=> (R)-3-Hydroxy-3-methyl-2-oxopentanoate + NADPH + H+ | C06007_(R)-2,3-Dihydroxy-3-methylpentanoate + C00006_NADP+ <=> C00005_NADPH + C14463_(R)-3-Hydroxy-3-methyl-2-oxopentanoate + C00080_H+ | mitochondria | - | XP_085455120.1 | -
3-nonaprenyl-4-hydroxybenzoate + H+ => 2-nonaprenylphosphate | C00005_NADPH + C00007_Oxygen + C03885_3-Nonaprenyl-4-hydroxybenzoate => C00001 + M8422_3,4-dihydroxy-5-all-trans-nonaprenylbenzoate + C00006_NADP+ | mitochondria | 4.1.1.98 | XP_085452602.1 | -
Citrate <=> H2O + cis-Aconitate | C00158_Citrate <=> C00001 + C00417_cis-Aconitate | mitochondria | 4.2.1.3 | XP_085452695.1 or XP_085454029.1 or XP_085454552.1 | -
5,10-Methylenetetrahydrofolate + Glycine + H2O <=> Tetrahydrofolate + L-Serine | C00037_Glycine + C00001 + C00143_5,10-Methylenetetrahydrofolate <=> C00065_L-Serine + C00101_Tetrahydrofolate | mitochondria | 2.1.2.1 | XP_085451796.1 or XP_085455458.1 | -
L-Serine => Pyruvate + Ammonia | C00065_L-Serine => C00022_Pyruvate + C00014_Ammonia | mitochondria | 4.3.1.19 | XP_085452883.1 or XP_085454743.1 or XP_085454794.1 | -
Pyruvate + 2-Oxobutanoate <=> (S)-2-Aceto-2-hydroxybutanoate + CO2 | C00109_2-Oxobutanoate + C00022_Pyruvate <=> C00011 + C06006_(S)-2-Aceto-2-hydroxybutanoate | mitochondria | 2.2.1.6 | XP_085451024.1 or XP_085454339.1 | -
Phosphatidylserine <=> Phosphatidylethanolamine + CO2 | C02737_Phosphatidylserine <=> C00011 + C00350_Phosphatidylethanolamine | mitochondria | 4.1.1.65 | XP_085450863.1 or XP_085454925.1 | -
(S)-2-Aceto-2-hydroxybutanoate <=> (R)-3-Hydroxy-3-methyl-2-oxopentanoate | C06006_(S)-2-Aceto-2-hydroxybutanoate <=> C14463_(R)-3-Hydroxy-3-methyl-2-oxopentanoate | mitochondria | 1.1.1.86 | XP_085455120.1 | -
Glycine + Tetrahydrofolate + NAD+ => 5,10-Methylenetetrahydrofolate + Ammonia + CO2 + NADH + H+ | C00037_Glycine + C00003_NAD+ + C00101_Tetrahydrofolate => C00011 + C00080_H+ + C00143_5,10-Methylenetetrahydrofolate + C00014_Ammonia + C00004_NADH | mitochondria | 1.4.4.2, 2.1.2.10, 1.8.1.4 | XP_085452398.1 or XP_085453305.1 or XP_085453784.1 or XP_085455278.1 | -
ATP + Acetyl-CoA + H+ + HCO3- => Orthophosphate + ADP + Malonyl-CoA | C00002_ATP + C00080_H+ + C00288_HCO3- + C00024_Acetyl-CoA => C00008_ADP + C00083_Malonyl-CoA + C00009_Orthophosphate | mitochondria | 6.4.1.2 | XP_085453825.1 | -
(R)-Pantoate + NADP+ <=> 2-Dehydropantoate + NADPH + H+ | C00522_(R)-Pantoate + C00006_NADP+ <=> C00005_NADPH + C00080_H+ + C00966_2-Dehydropantoate | mitochondria | 1.1.1.169 | XP_085453797.1 or XP_085454154.1 or XP_085455432.1 | -
(R)-2,3-Dihydroxy-3-methylbutanoate + NADP+ <=> 3-Hydroxy-3-methyl-2-oxobutanoic acid + NADPH + H+ | C04272_(R)-2,3-Dihydroxy-3-methylbutanoate + C00006_NADP+ <=> C00005_NADPH + C00080_H+ + C04181_3-Hydroxy-3-methyl-2-oxobutanoic acid | mitochondria | - | XP_085455120.1 | -
2-methoxy-6-(all-trans-nonaprenyl)phenol + Oxygen + NADPH => NADP+ + H2O + 2-Methoxy-6-all-trans-nonaprenyl-1,4-benzoquinone + H2O | C00005_NADPH + C00007_Oxygen + M8415_2-methoxy-6-(all-trans-nonaprenyl)phenol + C00080_H+ => C00001 + M8416_2-methoxy-6-all trans-nonaprenyl-1,4-benzoquinone + C00006_NADP+ | mitochondria | 1.14.13.240 | - | -
2-Polyprenyl-6-methoxyphenol + Oxygen <=> 2-Polyprenyl-6-methoxy-1,4-benzoquinone + H2O | C00007_Oxygen + C17552_2-Polyprenyl-6-methoxyphenol <=> C00001 + C17560_2-Polyprenyl-6-methoxy-1,4-benzoquinone | mitochondria | - | - | -
H2O + 6-methoxy-3-methyl-2-all-trans-nonaprenyl-1,4-benzoquinone => 4 H+ + 3-Demethylubiquinone-9 | M8417_6-methoxy-3-methyl-2-all-trans-nonaprenyl-1,4-benzoquinone + C00001 => C03226_3-Demethylubiquinone-9 + 4 C00080_H+ | mitochondria | 1.14.99.60 | - | -
Protoporphyrin + Fe2+ <=> Heme + 2 H+ | C02191_Protoporphyrin + C14818_Fe2+ <=> 2 C00080_H+ + C00032_Heme | mitochondria | 4.99.1.1 | XP_085452467.1 | -
S-Adenosyl-L-methionine + 3-(all-trans-nonaprenyl)benzene-1,2-diol--> S-Adenosyl-L-homocusteine + 2-methoxy-6-(all-trans-nonaprenyl)phenol | M8421_3-methoxy-4-hydroxy-5-all-trans-nonaprenylbenzoate + C00080_H+ => C00011 + M8415_2-methoxy-6-(all-trans-nonaprenyl)phenol | mitochondria | 2.1.1.222 | XP_085453438.1 | -
3-demethylubiquinone-9 + S-Adenosyl-L-methionine => Ubiquinone-9 + S-Adenosyl-L-homocysteine | C03226_3-Demethylubiquinone-9 + C00019_S-Adenosyl-L-methionine => C00021_S-Adenosyl-L-homocysteine + C01967_Ubiquinone-9 | mitochondria | 2.1.1.64 | XP_085452032.1 or XP_085452734.1 or XP_085452745.1 or XP_085453159.1 or XP_085453181.1 or XP_085453724.1 or XP_085454129.1 or XP_085454277.1 or XP_085454330.1 or XP_085454636.1 or XP_085454643.1 or XP_085454829.1 or XP_085455431.1 | -
2-Octaprenyl-6-hydroxyphenol + S-Adenosyl-L-methionine <=> 2-Octaprenyl-6-methoxyphenol + S-Adenosyl-L-homocysteine | C00019_S-Adenosyl-L-methionine + C05811_2-Octaprenyl-6-hydroxyphenol <=> C00021_S-Adenosyl-L-homocysteine + C05812_2-Octaprenyl-6-methoxyphenol | mitochondria | 2.1.1.222 | XP_085452032.1 or XP_085452734.1 or XP_085452745.1 or XP_085453159.1 or XP_085453181.1 or XP_085453724.1 or XP_085454129.1 or XP_085454277.1 or XP_085454330.1 or XP_085454636.1 or XP_085454643.1 or XP_085454829.1 or XP_085455431.1 | -
Demethylmenaquinol + S-Adenosyl-L-methionine <=> Menaquinol + S-Adenosyl-L-homocysteine | C19847_Demethylmenaquinol + C00019_S-Adenosyl-L-methionine <=> C00021_S-Adenosyl-L-homocysteine + C05819_Menaquinol | mitochondria | 2.1.1.163 | XP_085455300.1 | -
2-Polyprenyl-6-methoxy-1,4-benzoquinone + S-Adenosyl-L-methionine <=> 2-Polyprenyl-3-methyl-6-methoxy-1,4-benzoquinone + S-Adenosyl-L-homocysteine | M8416_2-methoxy-6-all trans-nonaprenyl-1,4-benzoquinone + C00019_S-Adenosyl-L-methionine <=> C00021_S-Adenosyl-L-homocysteine + M8417_6-methoxy-3-methyl-2-all-trans-nonaprenyl-1,4-benzoquinone | mitochondria | 2.1.1.201 | XP_085452032.1 or XP_085452734.1 or XP_085452745.1 or XP_085453159.1 or XP_085453181.1 or XP_085453724.1 or XP_085454129.1 or XP_085454277.1 or XP_085454330.1 or XP_085454636.1 or XP_085454643.1 or XP_085454829.1 or XP_085455300.1 or XP_085455431.1 | -
Acetyl-CoA + 3-Methyl-2-oxobutanoic acid + H2O => alpha-Isopropylmalate + CoA | C00001 + C00141_3-Methyl-2-oxobutanoic acid + C00024_Acetyl-CoA => C02504_alpha-Isopropylmalate + C00010_CoA | mitochondria | 2.3.3.13 | XP_085452598.1 | -
2-Oxoglutarate + CoA + NAD+ => Succinyl-CoA + CO2 + NADH + H+ | C00003_NAD+ + C00010_CoA + C00026_2-Oxoglutarate => C00011 + C00091_Succinyl-CoA + C00080_H+ + C00004_NADH | mitochondria | 1.2.4.2, 1.8.1.4 | XP_085450465.1 or XP_085453292.1 or XP_085453784.1 | -
H2O + Acetyl-CoA + Oxaloacetate => CoA + Citrate | C00001 + C00036_Oxaloacetate + C00024_Acetyl-CoA => C00158_Citrate + C00010_CoA | mitochondria | 2.3.3.16, 2.3.3.3, 2.3.3.1 | XP_085454362.1 | -
Isocitrate <=> H2O + cis-Aconitate | C00311_Isocitrate <=> C00001 + C00417_cis-Aconitate | mitochondria | 2.7.1.53 | XP_085451463.1 | -
S-Adenosyl-L-methionine + 2-Methoxy-6-all-trans-nonaprenyl-1,4-benzoquinol => S-Adenosyl-L-homocysteine + 6-Methoxy-3-methyl-2-all-trans-nonaprenyl-1,4-benzoquinol | M8416_2-methoxy-6-all trans-nonaprenyl-1,4-benzoquinone + C00019_S-Adenosyl-L-methionine => C00021_S-Adenosyl-L-homocysteine + C19859_6-Methoxy-3-methyl-2-all-trans-polyprenyl-1,4-benzoquinol | mitochondria | 2.1.1.201 | XP_085452032.1 or XP_085452734.1 or XP_085452745.1 or XP_085453159.1 or XP_085453181.1 or XP_085453724.1 or XP_085454129.1 or XP_085454277.1 or XP_085454330.1 or XP_085454636.1 or XP_085454643.1 or XP_085454829.1 or XP_085455300.1 or XP_085455431.1 | -
S-Adenosyl-L-methionine + 3,4-dihydroxy-5-all-trans-nonaprenylbenzoate => S-Adenosyl-L-homocysteine + 3-methoxy-4-hydroxy-5-all-trans-nonaprenylbenzoate | C00019_S-Adenosyl-L-methionine + M8422_3,4-dihydroxy-5-all-trans-nonaprenylbenzoate => C00021_S-Adenosyl-L-homocysteine + M8421_3-methoxy-4-hydroxy-5-all-trans-nonaprenylbenzoate | mitochondria | 2.1.1.114 | XP_085452032.1 or XP_085452734.1 or XP_085452745.1 or XP_085453159.1 or XP_085453181.1 or XP_085453724.1 or XP_085454129.1 or XP_085454277.1 or XP_085454330.1 or XP_085454636.1 or XP_085454643.1 or XP_085454829.1 or XP_085455431.1 | -
Oxalosuccinate => 2-Oxoglutarate + CO2 | C05379_Oxalosuccinate => C00011 + C00026_2-Oxoglutarate | mitochondria | 1.1.1.42 | XP_085453788.1 or XP_085454865.1 | -
L-Isoleucine + 2-Oxoglutarate <=> (S)-3-Methyl-2-oxopentanoic acid + L-Glutamate | C00407_L-Isoleucine + C00026_2-Oxoglutarate <=> C00671_(S)-3-Methyl-2-oxopentanoic acid + C00025_L-Glutamate | mitochondria | 2.6.1.42 | XP_085450552.1 | -
N-(5'-Phospho-D-1'-ribulosylformimino)-5-amino-1-(5''-phospho-D-ribosyl)-4-imidazolecarboxamide + L-Glutamine => D-erythro-1-(Imidazol-4-yl)glycerol 3-phosphate + 1-(5'-Phosphoribosyl)-5-amino-4-imidazolecarboxamide + L-Glutamate | C04666_D-erythro-1-(Imidazol-4-yl)glycerol 3-phosphate + C00025_L-Glutamate + C04677_1-(5'-Phosphoribosyl)-5-amino-4-imidazolecarboxamide => C04916_N-(5'-Phospho-D-1'-ribulosylformimino)-5-amino-1-(5''-phospho-D-ribosyl)-4-imidazolecarboxamide + C00064_L-Glutamine | mitochondria | 4.3.2.10 | XP_085455540.1 | -
2-Oxoglutarate + L-Valine <=> L-Glutamate + 3-Methyl-2-oxobutanoic acid | C00026_2-Oxoglutarate + C00183_L-Valine <=> C00025_L-Glutamate + C00141_3-Methyl-2-oxobutanoic acid | mitochondria | 2.6.1.6, 2.6.1.42 | XP_085450552.1 | -
L-Aspartate + 2-Oxoglutarate <=> Oxaloacetate + L-Glutamate | C00049_L-Aspartate + C00026_2-Oxoglutarate <=> C00025_L-Glutamate + C00036_Oxaloacetate | mitochondria | 2.6.1.1 | - | -
Isocitrate + NAD+ => 2-Oxoglutarate + CO2 + NADH + H+ | C00003_NAD+ + C00311_Isocitrate => C00011 + C00080_H+ + C00026_2-Oxoglutarate + C00004_NADH | mitochondria | 1.1.1.41 | XP_085450798.1 or XP_085454476.1 | -
sn-Glycerol 3-phosphate + FAD <=> Glycerone phosphate + FADH2 | C00016_FAD + C00093_sn-Glycerol 3-phosphate <=> C01352_FADH2 + C00111_Glycerone phosphate | mitochondria | 1.1.5.3 | XP_085454125.1 | -
1,6,6-Trimethyl-2,7-dioxabicyclo[3.2.2]nonan-3-one <=> 4,5-Dihydro-5,5-dimethyl-4-(3-oxobutyl)furan-2(3H)-one | C04718_1,6,6-Trimethyl-2,7-dioxabicyclo[3.2.2]nonan-3-one <=> C06066_4,5-Dihydro-5,5-dimethyl-4-(3-oxobutyl)furan-2(3H)-one | cytoplasmic | - | - | -
2-Phospho-D-glycerate <=> 3-Phospho-D-glycerate | C00631_2-Phospho-D-glycerate <=> C00197_3-Phospho-D-glycerate | cytoplasmic | 5.4.2.12, 5.4.2.11 | XP_085450940.1 or XP_085455054.1 | -
all-trans-nonaprenyl diphosphate + 4-Hydroxybenzoate => 3-nonaprenyl-4-hydroxybenzoate + Diphosphate | C00156_4-Hydroxybenzoate + C04145_all-trans-Nonaprenyl diphosphate => C00013_Diphosphate + C03885_3-Nonaprenyl-4-hydroxybenzoate | mitochondria | 2.5.1.39 | XP_085450702.1 | -
Isocitrate => Succinate + Glyoxylate | C00311_Isocitrate => C00042_Succinate + C00048_Glyoxylate | peroxisome | 4.1.3.1 | XP_085455057.1 | -
Strictosidine aglycone <=> Dialdehyde | C03309_Strictosidine aglycone <=> C11678_Dialdehyde | cytoplasmic | - | - | -
L-Threonine => 2-Oxobutanoate + Ammonia | C00188_L-Threonine => C00109_2-Oxobutanoate + C00014_Ammonia | mitochondria | 4.3.1.19 | XP_085452883.1 or XP_085454743.1 or XP_085454794.1 | -
(R)-2,3-Dihydroxy-3-methylpentanoate => (S)-3-Methyl-2-oxopentanoic acid + H2O | C06007_(R)-2,3-Dihydroxy-3-methylpentanoate => C00671_(S)-3-Methyl-2-oxopentanoic acid + C00001 | mitochondria | 4.2.1.9 | XP_085452854.1 | -
16-Epivellosimine <=> Vellosimine | C11633_16-Epivellosimine <=> C11634_Vellosimine | cytoplasmic | - | - | -
2 Hydrogen peroxide => 2 H2O + Oxygen | 2 C00027_Hydrogen peroxide => C00007_Oxygen + 2 C00001 | peroxisome | 1.11.1.6, 1.11.1.21 | XP_085450402.1 | -
2 5-Aminolevulinate => Porphobilinogen + 2 H2O | 2 C00430_5-Aminolevulinate => C00931_Porphobilinogen + 2 C00001 | cytoplasmic | 4.2.1.24 | XP_085450937.1 | -
D-erythro-1-(Imidazol-4-yl)glycerol 3-phosphate => 3-(Imidazol-4-yl)-2-oxopropyl phosphate + H2O | C04666_D-erythro-1-(Imidazol-4-yl)glycerol 3-phosphate => C01267_3-(Imidazol-4-yl)-2-oxopropyl phosphate + C00001 | cytoplasmic | 4.2.1.19 | XP_085452695.1 or XP_085454029.1 or XP_085454552.1 | -
(R)-2,3-Dihydroxy-3-methylbutanoate => H2O + 3-Methyl-2-oxobutanoic acid | C04272_(R)-2,3-Dihydroxy-3-methylbutanoate => C00141_3-Methyl-2-oxobutanoic acid + C00001 | cytoplasmic | 4.2.1.9 | XP_085452854.1 | -
2-Polyprenyl-6-hydroxyphenol + S-Adenosyl-L-methionine => 2-Polyprenyl-6-methoxyphenol + S-Adenosyl-L-homocysteine | C17551_2-Polyprenyl-6-hydroxyphenol + C00019_S-Adenosyl-L-methionine => C00021_S-Adenosyl-L-homocysteine + C17552_2-Polyprenyl-6-methoxyphenol | mitochondria | 2.1.1.222 | XP_085452032.1 or XP_085452734.1 or XP_085452745.1 or XP_085453159.1 or XP_085453181.1 or XP_085453724.1 or XP_085454129.1 or XP_085454277.1 or XP_085454330.1 or XP_085454636.1 or XP_085454643.1 or XP_085454829.1 or XP_085455431.1 | -
1-Acyl-sn-glycerol 3-phosphate + Acyl-CoA => Phosphatidate + CoA | C00040_Acyl-CoA + C00681_1-Acyl-sn-glycerol 3-phosphate => C00010_CoA + C00416_Phosphatidate | mitochondria | 2.3.1.51 | XP_085451715.1 or XP_085452466.1 or XP_085455624.1 or XP_085455674.1 | -
CTP + Phosphatidate => Diphosphate + CDP-diacylglycerol | C00063_CTP + C00416_Phosphatidate => C00013_Diphosphate + C00269_CDP-diacylglycerol | mitochondria | 2.7.7.41 | XP_085454807.1 | -
L-2-Aminoadipate 6-semialdehyde => (S)-2,3,4,5-Tetrahydropyridine-2-carboxylate + H2O | C04076_L-2-Aminoadipate 6-semialdehyde => C00450_(S)-2,3,4,5-Tetrahydropyridine-2-carboxylate + C00001 | cytoplasmic | 1.2.1.31, 1.4.1.18 | - | -
2 6,7-Dimethyl-8-(D-ribityl)lumazine => Riboflavin + 5-Amino-6-(1-D-ribitylamino)uracil | 2 C04332_6,7-Dimethyl-8-(D-ribityl)lumazine => C00255_Riboflavin + C04732_5-Amino-6-(1-D-ribitylamino)uracil | cytoplasmic | 2.5.1.9 | XP_085452793.1 | -
(S)-2,3-Epoxysqualene => Lanosterol | C01054_(S)-2,3-Epoxysqualene => C01724_Lanosterol | cytoplasmic | 5.4.99.7 | XP_085452674.1 | -
Oxalosuccinate => 2-Oxoglutarate + CO2 | C05379_Oxalosuccinate => C00026_2-Oxoglutarate + C00011 | cytoplasmic | 1.1.1.42 | XP_085453788.1 or XP_085454865.1 | -